E. coli iJR904 (bioasp/meneco-pp): Glutamate metabolism
Organism: an organism or community that the file does not name
3 reactions.
The model file names no subsystems; reactions are grouped by the subsystem or pathway that their identifiers have in BiGG, VMH, KEGG or MetaCyc, so a group may be only a fragment of its pathway.

reaction | equation | compartment | EC | gene rule | PMID
GLNS: Glutamine synthetase | ATP C10H12N5O13P3 + glu-L + Ammonium => ADP C10H12N5O10P2 + H+ + Phosphate + gln-L | cytosol | 6.3.1.2 | - | -
GLUN: Glutaminase | gln-L + H2O => glu-L + Ammonium | cytosol | 1.4.1.13, 1.4.7.1, 3.5.1.2 | - | -
GLUDy: Glutamate dehydrogenase (NADP) | glu-L + H2O + NADP+ <=> H+ + 2-Oxoglutarate + NADPH + Ammonium | cytosol | 1.4.1.13, 1.4.1.3, 1.4.1.4 | - | -